Path2Models BMID000000142838: Valine, leucine and isoleucine degradation
Organism: Neisseria meningitidis serogroup A (strain WUE 2594)
10 reactions and 10 genes.
The model assigns no subsystems; reactions are grouped by the KEGG pathway of their KEGG reaction, so a group may be only a fragment of its pathway. Arrows are two-way because the pipeline did not curate directions.

1. L-Isoleucine:oxygen oxidoreductase (deaminating), EC 1.4.3.2
   H2O + L-isoleucine zwitterion + dioxygen ⇌ NH4(+) + hydrogen peroxide + (S)-3-methyl-2-oxovalerate  (intracellular)
   Genes: NMAA_1652
   KEGG R02197

2. L-Isoleucine:2-oxoglutarate aminotransferase, EC 2.6.1.42, 2.6.1.67
   2-oxoglutarate + L-isoleucine zwitterion ⇌ (S)-3-methyl-2-oxovalerate + L-glutamate  (intracellular)
   Genes: NMAA_1652
   KEGG R02199

3. R07603, EC 1.2.4.4
   2 H(+) + (S)-3-methyl-2-oxovalerate + Thiamine diphosphate ⇌ CO(2) + 2-Methyl-1-hydroxybutyl-TPP  (intracellular)
   Genes: NMAA_0744 or NMAA_0753 or NMAA_1071
   KEGG R07603

4. R07604, EC 1.2.4.4
   H(+) + [Dihydrolipoyllysine-residue (2-methylpropanoyl)transferase] S-(2-methylbutanoyl)dihydrolipoyllysine + Thiamine diphosphate ⇌ 2-Methyl-1-hydroxybutyl-TPP + Enzyme N6-(lipoyl)lysine  (intracellular)
   Genes: NMAA_0744 or NMAA_0753 or NMAA_1071
   KEGG R07604

5. enzyme N6-(dihydrolipoyl)lysine:NAD+ oxidoreductase, EC 1.8.1.4
   H(+) + NADH(2-) + Enzyme N6-(lipoyl)lysine ⇌ dihydrolipoylprotein + NAD(+)  (intracellular)
   Genes: NMAA_0744 or NMAA_0753 or NMAA_1071 or NMAA_0751 or NMAA_0752 or NMAA_1069 or NMAA_1070
   KEGG R07618

6. (S)-2-methylbutanoyl-CoA:enzyme N6-(dihydrolipoyl)lysine S-(2-methylbutanoyl)transferase, EC 2.3.1.168
   dihydrolipoylprotein + 2-methylbutanoyl-CoA ⇌ CoA + [Dihydrolipoyllysine-residue (2-methylpropanoyl)transferase] S-(2-methylbutanoyl)dihydrolipoyllysine  (intracellular)
   Genes: NMAA_0744 or NMAA_0753 or NMAA_1071
   KEGG R03174

7. L-leucine:NAD+ oxidoreductase (deaminating), EC 1.4.1.9
   H(+) + NADH(2-) + NH4(+) + 4-methyl-2-oxopentanoate ⇌ L-leucine zwitterion + H2O + NAD(+)  (intracellular)
   Genes: NMAA_1652
   KEGG R01088

8. L-Leucine:2-oxoglutarate aminotransferase, EC 2.6.1.42, 2.6.1.6, 2.6.1.67
   4-methyl-2-oxopentanoate + L-glutamate ⇌ L-leucine zwitterion + 2-oxoglutarate  (intracellular)
   Genes: NMAA_1652
   KEGG R01090

9. L-Valine:2-oxoglutarate aminotransferase, EC 2.6.1.42, 2.6.1.6
   3-methyl-2-oxobutanoate + L-glutamate ⇌ L-valine zwitterion + 2-oxoglutarate  (intracellular)
   Genes: NMAA_1652 or NMAA_0320 or NMAA_1179
   KEGG R01214

10. L-Valine:NAD+ oxidoreductase(deaminating), EC 1.4.1.23, 1.4.1.9
   H(+) + NADH(2-) + NH4(+) + 3-methyl-2-oxobutanoate ⇌ L-valine zwitterion + H2O + NAD(+)  (intracellular)
   Genes: NMAA_0320 or NMAA_1179 or NMAA_1652
   KEGG R01434

Genes: NMAA_0744, NMAA_0753, NMAA_1071, NMAA_0751, NMAA_0752, NMAA_1069, NMAA_1070, NMAA_1652, NMAA_0320, NMAA_1179